Glycine and Serine Metabolism in an organism or community that the file does not name
Subsystem of SRR9275399.asm1 (Gibbons-Lab/2021_microbiome_course_data), a genome-scale metabolic model of an organism or community that the file does not name. It holds 14 reactions and 19 genes.
The model file names no subsystems; reactions are grouped by the subsystem or pathway that their identifiers have in BiGG, VMH, KEGG or MetaCyc, so a group may be only a fragment of its pathway.

1. (S)-alpha-hydroxyglutarate dehydrogenase, EC 1.1.1.272, 1.1.1.399
   (S)-2-Hydroxyglutarate + NAD+ <-> 2-Oxoglutarate + H+ + NADH  (cytosol)
   Genes: k79_244_9

2. D-serine dehydrogenase
   NADP+ + D-Serine <-> 2-Aminomalonate semialdehyde + H+ + NADPH  (cytosol)
   Genes: k79_288_10

3. L-serine dehydrogenase, EC 1.1.1.276
   NADP+ + L-Serine <-> 2-Aminomalonate semialdehyde + H+ + NADPH  (cytosol)
   Genes: k79_288_10

4. Glycerate kinase, EC 2.7.1.165, 2.7.1.31
   ATP + (R)-Glycerate -> D-Glycerate 2-phosphate + ADP + H+  (cytosol)
   Genes: k79_219_3 or k79_230_43

5. Homoserine dehydrogenase  NADH   irreversible, EC 1.1.1.3
   L-Aspartate 4-semialdehyde + H+ + NADH -> L-Homoserine + NAD+  (cytosol)
   Genes: k79_301_11

6. Phosphoglycerate dehydrogenase, EC 1.1.1.95
   3-Phospho-D-glycerate + NAD+ -> 3-Phosphohydroxypyruvate + H+ + NADH  (cytosol)
   Genes: k79_230_49 or k79_233_11 or k79_244_9 or k79_255_26

7. Phosphoserine transaminase, EC 2.6.1.52
   3-Phosphohydroxypyruvate + L-Glutamate -> 2-Oxoglutarate + O-Phospho-L-serine  (cytosol)
   Genes: k79_230_50 or k79_91_9

8. Phosphoserine phosphatase (L-serine), EC 3.1.3.3
   H2O + O-Phospho-L-serine -> Phosphate + L-Serine  (cytosol)
   Genes: k79_89_9 or (k79_57_52 and k79_89_9)

9. Glycine hydroxymethyltransferase, reversible, EC 2.1.2.1
   L-Serine + 5,6,7,8-Tetrahydrofolate <-> Glycine + H2O + 5,10-Methylenetetrahydrofolate  (cytosol)
   Genes: k79_147_18

10. Glycine C-acetyltransferase, EC 2.3.1.29, 2.3.1.37
   Acetyl-CoA + Glycine <-> L-2-Amino-3-oxobutanoate + CoA  (cytosol)
   Genes: k79_108_20

11. L-serine deaminase, EC 4.3.1.15, 4.3.1.17, 4.3.1.19
   L-Serine -> Ammonium + Pyruvate  (cytosol)
   Genes: k79_210_87 or k79_298_2

12. Phospho-L-serine phosphatase (periplasmic), EC 3.1.3.3
   H2O + O-Phospho-L-serine -> Phosphate + L-Serine  (periplasm)
   Genes: k79_57_32

13. D-serine deaminase, EC 4.3.1.18
   D-Serine -> Ammonium + Pyruvate  (cytosol)
   Genes: k79_298_2

14. L-threonine dehydrogenase, EC 1.1.1.103
   NAD+ + L-Threonine -> L-2-Amino-3-oxobutanoate + H+ + NADH  (cytosol)
   Genes: k79_108_19 or k79_269_41